Cysteine and methionine metabolism in Lactobacillus taiwanensis
Subsystem of Lactobacillus taiwanensis strain 107u (Tjmoutinho/Lactobacillus), a genome-scale metabolic model of Lactobacillus taiwanensis. It holds 4 reactions and 6 genes.
The model file names no subsystems; reactions are grouped by the subsystem or pathway that their identifiers have in BiGG, VMH, KEGG or MetaCyc, so a group may be only a fragment of its pathway.

1. Methylthioadenosine methylthioribohydrolase (rxn01021_c), EC 3.2.2.16, 3.2.2.9
   H2O + 5-Methylthioadenosine ⇌ Adenine + 5-Methylthio-D-ribose  (cytosol)
   Genes: 508451_._21_._peg_._704 and 508451_._21_._peg_._704

2. S-Adenosyl-L-homocysteine homocysteinylribohydrolase (rxn00143_c), EC 3.2.2.9
   H2O + S-Adenosyl-homocysteine ⇌ Adenine + S-Ribosylhomocysteine  (cytosol)
   Genes: 508451_._21_._peg_._704 and 508451_._21_._peg_._704

3. ATP:L-methionine S-adenosyltransferase (rxn00126_c), EC 2.5.1.6
   H2O + ATP + L-Methionine → Phosphate + PPi + S-Adenosyl-L-methionine + H+  (cytosol)
   Genes: 508451_._21_._peg_._1795

4. 3-Mercaptolactate:NAD+ oxidoreductase (rxn02228_c), EC 1.1.1.27
   NAD + 3-Mercaptolactate ⇌ NADH + H+ + Mercaptopyruvate  (cytosol)
   Genes: 508451_._21_._peg_._1440 or 508451_._21_._peg_._1948 or 508451_._21_._peg_._438 or 508451_._21_._peg_._606